One subsystem of AGORA2 Staphylococcus aureus M0892, a genome-scale metabolic model of Staphylococcus aureus M0892, version 2.01: 11 reactions and 10 genes.

- apoprotein + CoA → acyl carrier protein + H+ + adenosine 3,5-bismonophosphate(4-) in the cytosol. acyl-carrier protein synthase (EC 2.7.8.7), encoded by B468_RS14255.
- 3-methyl-2-oxobutanoate + H2O + 5,10-Methylenetetrahydrofolate → 2-Dehydropantoate + 5,6,7,8-Tetrahydrofolate in the cytosol. 3-methyl-2-oxobutanoate hydroxymethyltransferase (EC 2.1.2.11), encoded by 1213732.3.2545.peg.
- 2-Dehydropantoate + H+ + NADPH → NADP+ + (R)-Pantoate in the cytosol. 2-dehydropantoate 2-reductase (EC 1.1.1.169), encoded by 1213732.3.2391.peg or 1213732.3.2546.peg.
- beta-alanine + ATP + (R)-Pantoate → AMP + H+ + (R)-Pantothenate + Diphosphate in the cytosol. pantothenate synthase (EC 6.3.2.1), encoded by 1213732.3.2544.peg.
- ATP + (R)-Pantothenate → D-4-Phosphopantothenate + ADP + H+ in the cytosol. Pantothenate Kinase (EC 2.7.1.33), encoded by 1213732.3.2082_8.peg.
- D-4-Phosphopantothenate + ATP + L-cysteine → N-((R)-4-Phosphopantothenoyl)-L-cysteine + AMP + H+ + Diphosphate in the cytosol. Phosphopantothenate-Cysteine Ligase (EC 6.3.2.-, 6.3.2.5), encoded by B468_RS09940.
- N-((R)-4-Phosphopantothenoyl)-L-cysteine + H+ → CO2 + Pantetheine 4-phosphate in the cytosol. Phosphopantothenoylcysteine Decarboxylase (EC 4.1.1.36), encoded by 1213732.3.1175.peg.
- ATP + H+ + Pantetheine 4-phosphate → Dephospho-CoA + Diphosphate in the cytosol. Phosphopantetheine Adenylyltransferase (Ec 2.7.7.3), encoded by 1213732.3.1084_15.peg.
- ATP + Dephospho-CoA → ADP + CoA + H+ in the cytosol. Dephospho Coenzyme A Kinase (EC 2.7.1.24), encoded by 1213732.3.1660_12.peg.
- ATP + pantetheine ⇌ ADP + H+ + Pantetheine 4-phosphate in the cytosol. ATP:Pantothenate 4-Phosphotransferase (EC 2.7.1.33), encoded by 1213732.3.2082_8.peg.
- D-4-Phosphopantothenate + CTP + L-cysteine → N-((R)-4-Phosphopantothenoyl)-L-cysteine + CMP + H+ + Diphosphate in the cytosol. (R)-4-Phosphopantothenate:L-Cysteine Ligase Ec:6.3.2.5, encoded by 1213732.3.1175.peg.

Genes: B468_RS14255, 1213732.3.1660_12.peg, 1213732.3.2391.peg, 1213732.3.2546.peg, 1213732.3.2545.peg, 1213732.3.2544.peg, 1213732.3.2082_8.peg, 1213732.3.1175.peg, B468_RS09940, 1213732.3.1084_15.peg

Subsystem: CoA synthesis